One subsystem of AGORA2 Salmonella enterica subsp enterica serovar Poona str 2010K 2244, a genome-scale metabolic model of Salmonella enterica subsp enterica serovar Poona str 2010K 2244, version 2.01: 17 reactions and 23 genes.

1. 5aizc decarboxylase, EC 4.1.1.21
   5-amino-1-(5-phospho-D-ribosyl)imidazole-4-carboxylate + H+ → 5-amino-1-(5-phospho-D-ribosyl)imidazole + CO2  (cytosol)
   Genes: (L095_RS0121250 and L095_RS0121255) or L095_RS0121255 or L095_RS0121250
   MetaNetX MNXR81638

2. 5-Hydroxyisourate amidohydrolase
   5-Hydroxyisourate + H2O ⇌ 5-Hydroxy-2-oxo-4-ureido-2,5-dihydro-1H-imidazole-5-carboxylate + H+  (cytosol)
   Genes: L095_RS0119750 or WP_000459941.1 or WP_000126586.1

3. Adenosine Deaminase, EC 3.5.4.4
   Adenosine + H2O + H+ → Inosine + Ammonium  (cytosol)
   Genes: WP_000565564.1 or L095_RS0101310
   Rhea 24411; KEGG R01560; MetaNetX MNXR95432

4. Purine-Nucleoside Phosphorylase (Inosine), EC 2.4.2.1, 2.4.2.15
   Inosine + phosphate ⇌ Hypoxanthine + alpha-D-Ribose 1-phosphate  (cytosol)
   Genes: L095_RS0115770 or L095_RS0111965 or (WP_023214281.1 or WP_000224864.1)
   Rhea 27649; KEGG R01863; MetaNetX MNXR103347

5. Purine-Nucleoside Phosphorylase (Deoxyinosine), EC 2.4.2.1, 2.4.2.4
   Deoxyinosine + phosphate ⇌ 2-Deoxy-D-ribose 1-phosphate + Hypoxanthine  (cytosol)
   Genes: L095_RS0115770 or L095_RS0111965 or (WP_000224864.1 or WP_023214281.1)
   Rhea 27753; KEGG R02748; MetaNetX MNXR103348

6. Purine-Nucleoside Phosphorylase (Deoxyadenosine), EC 2.4.2.1
   2-deoxyadenosine + phosphate ⇌ 2-Deoxy-D-ribose 1-phosphate + Adenine  (cytosol)
   Genes: L095_RS0115770 or L095_RS0111965 or (WP_023214281.1 or WP_000224864.1)
   Rhea 27745; KEGG R02557; MetaNetX MNXR103344

7. Purine-Nucleoside Phosphorylase (Deoxyguanosine), EC 2.4.2.1, 2.4.2.4
   Deoxyguanosine + phosphate ⇌ 2-Deoxy-D-ribose 1-phosphate + Guanine  (cytosol)
   Genes: L095_RS0115770 or L095_RS0111965 or (WP_000224864.1 or WP_023214281.1)
   Rhea 27741; KEGG R01969; MetaNetX MNXR103346

8. Guanine Deaminase, EC 3.5.4.3
   Guanine + H2O + H+ → Ammonium + Xanthine  (cytosol)
   Genes: L095_RS0101310 or WP_000565564.1
   Rhea 14668; KEGG R01676; MetaNetX MNXR100464

9. Xanthine phosphoribosyltransferase, reversible, EC 2.4.2.22, 2.4.2.8
   Diphosphate + Xanthosine 5-phosphate ⇌ 5-Phospho-alpha-D-ribose 1-diphosphate + Xanthine  (cytosol)
   Genes: L095_RS0110695 or L095_RS0103820 or WP_001292018.1
   MetaNetX MNXR70076

10. Purine-Nucleoside Phosphorylase (Guanosine), EC 2.4.2.1, 2.4.2.15
   Guanosine + phosphate ⇌ Guanine + alpha-D-Ribose 1-phosphate  (cytosol)
   Genes: L095_RS0115770 or L095_RS0111965 or (WP_000224864.1 or WP_023214281.1)
   Rhea 13236; KEGG R02147; MetaNetX MNXR103345

11. Purine nucleoside:orthophosphate ribosyltransferase
   Nebularine + phosphate ⇌ Purine + alpha-D-Ribose 1-phosphate  (cytosol)
   Genes: WP_023214281.1 or WP_000224864.1

12. adenosine hydrolase, EC 3.2.2.8
   Adenosine + H2O → Adenine + D-ribose  (cytosol)
   Genes: L095_RS0116180
   MetaNetX MNXR68287

13. allantoinase, EC 3.5.2.5
   Allantoin + H2O → allantoate + H+  (cytosol)
   Genes: L095_RS0121305
   MetaNetX MNXR81659

14. Allantoate amidinohydrolase, EC 3.5.3.4
   allantoate + H2O ⇌ (-)-Ureidoglycolate + Urea  (cytosol)
   Genes: WP_001528744.1
   MetaNetX MNXR665

15. ureidoglycolate dehydrogenase, EC 1.1.1.154
   NAD+ + (-)-Ureidoglycolate → H+ + NADH + Oxalureate  (cytosol)
   Genes: (L095_RS0121280 or WP_024155333.1) or (WP_024155333.1 or L095_RS0121280)
   MetaNetX MNXR5296

16. (S)-urdglyc[c]:nad[c]P+ oxidoreductase, EC 1.1.1.154
   NADP+ + (-)-Ureidoglycolate ⇌ H+ + NADPH + Oxalureate  (cytosol)
   Genes: (WP_024155333.1 or L095_RS0121280) or (L095_RS0121280 or WP_024155333.1)
   MetaNetX MNXR6856

17. 5-Nucleotidase (IMP), EC 3.1.3.5, 3.1.3.99
   H2O + IMP → Inosine + phosphate  (cytosol)
   Genes: L095_RS0102565 or WP_023213938.1 or L095_RS0116090 or L095_RS0105995
   Rhea 27721; KEGG R01126; MetaNetX MNXR102030

Genes: L095_RS0121250, L095_RS0121255, L095_RS0119750, WP_000459941.1, WP_000126586.1, WP_000565564.1, L095_RS0101310, L095_RS0116180, WP_001528744.1, L095_RS0121305, L095_RS0102565, WP_023213938.1, L095_RS0116090, L095_RS0105995, WP_023214281.1, WP_000224864.1, L095_RS0115770, L095_RS0111965, L095_RS0121280, WP_024155333.1, L095_RS0110695, L095_RS0103820, WP_001292018.1

Subsystem: Purine catabolism